One subsystem of Lactobacillus malefermentans DSM 5705 = KCTC 3548 (Tjmoutinho/Lactobacillus), a genome-scale metabolic model of Secundilactobacillus malefermentans DSM 5705 = KCTC 3548: 6 reactions and 1 gene.
The model file names no subsystems; reactions are grouped by the subsystem or pathway that their identifiers have in BiGG, VMH, KEGG or MetaCyc, so a group may be only a fragment of its pathway.

reaction | equation | compartment | EC | gene rule | PMID
Hexanoyl-CoA:acetyl-CoA C-acyltransferase | Acetyl-CoA + Hexanoyl-CoA ⇌ CoA + 3-Oxooctanoyl-CoA | cytosol | 2.3.1.16 | 1122149_._3_._peg_._722 | -
Octanoyl-CoA:acetyl-CoA C-acyltransferase | Acetyl-CoA + Octanoyl-CoA ⇌ CoA + 3-Oxodecanoyl-CoA | cytosol | 2.3.1.16 | 1122149_._3_._peg_._722 | -
myristoyl-CoA:acetylCoA C-myristoyltransferase | Acetyl-CoA + Myristoyl-CoA ⇌ CoA + 3-Oxopalmitoyl-CoA | cytosol | 2.3.1.155, 2.3.1.16 | 1122149_._3_._peg_._722 | -
Decanoyl-CoA:acetyl-CoA C-acyltransferase | Acetyl-CoA + Decanoyl-CoA ⇌ CoA + 3-Oxododecanoyl-CoA | cytosol | 2.3.1.16 | 1122149_._3_._peg_._722 | -
butanoyl-CoA:acetyl-CoA C-butanoyltransferase | Acetyl-CoA + Butyryl-CoA ⇌ CoA + 3-Oxohexanoyl-CoA | cytosol | 2.3.1.16, 2.3.1.9 | 1122149_._3_._peg_._722 or 1122149_._3_._peg_._722 | -
Lauroyl-CoA:acetyl-CoA C-acyltransferase | Acetyl-CoA + Lauroyl-CoA ⇌ CoA + 3-Oxotetradecanoyl-CoA | cytosol | 2.3.1.16 | 1122149_._3_._peg_._722 | -

Subsystem: Fatty acid elongation